Lactobacillus iners LactinV 03V1-b (Tjmoutinho/Lactobacillus), a genome-scale metabolic model of Lactobacillus iners: subsystems with one or two reactions
The model file names no subsystems; reactions are grouped by the subsystem or pathway that their identifiers have in BiGG, VMH, KEGG or MetaCyc, so a group may be only a fragment of its pathway.

Methane metabolism
- ATP + D-fructose-6-phosphate <-> ADP + H+ + D-fructose-1,6-bisphosphate in the cytosol. ATP:D-fructose-6-phosphate 1-phosphotransferase (EC 2.7.1.11), encoded by (879298_._3_._peg_._1222 or 879298_._3_._peg_._1223) or (879298_._3_._peg_._250 or 879298_._3_._peg_._251 or 879298_._3_._peg_._253).
- D-fructose-1,6-bisphosphate <-> Glycerone-phosphate + Glyceraldehyde3-phosphate in the cytosol. D-fructose-1,6-bisphosphate D-glyceraldehyde-3-phosphate-lyase (glycerone-phosphate-forming) (EC 4.1.2.13), encoded by 879298_._3_._peg_._841.

beta-Alanine metabolism
- H2O + N-Acetyl-beta-alanine <-> Acetate + beta-Alanine in the cytosol. N-Acetyl-beta-alanine amidohydrolase (EC 3.5.1.21), encoded by 879298_._3_._peg_._1059.

Phosphonate and phosphinate metabolism
- CTP + Ciliatine <-> PPi + H+ + CMPciliatine in the cytosol. CTP:ethanolamine-phosphate cytidylyltransferase (EC 2.7.7.14), encoded by 879298_._3_._peg_._1261.

Taurine and hypotaurine metabolism
- ATP + Acetate <-> ADP + Acetylphosphate in the cytosol. ATP:acetate phosphotransferase (EC 2.7.2.1, 2.7.2.15), encoded by 879298_._3_._peg_._1087 or 879298_._3_._peg_._343.
- Phosphate + Acetyl-CoA <-> CoA + Acetylphosphate in the cytosol. acetyl-CoA:phosphate acetyltransferase (EC 2.3.1.8), encoded by 879298_._3_._peg_._1076.

Arginine and proline metabolism
- L-Glutamate5-semialdehyde -> H2O + H+ + 1-Pyrroline-5-carboxylate in the cytosol. L-glutamate 5-semialdehyde dehydratase (spontaneous), no gene assigned.
- H2O + 4-Guanidinobutanoate <-> Urea + GABA in the cytosol. 4-Guanidinobutanoate amidinohydrolase (EC 3.5.3.7), encoded by 879298_._3_._peg_._358.

pyruvate fermentation to opines
- H2O + NAD + beta-Alanopine <-> NADH + Pyruvate + H+ + beta-Alanine in the cytosol. N-(D-1-carboxyethyl)-beta-alanine:NAD+ oxidoreductase (beta-alanine-forming) (EC 1.5.1.26), encoded by 879298_._3_._peg_._1363.

Phenylalanine metabolism
- NAD + CoA + Acetaldehyde <-> NADH + Acetyl-CoA + H+ in the cytosol. acetaldehyde:NAD+ oxidoreductase (CoA-acetylating) (EC 1.2.1.10), encoded by 879298_._3_._peg_._1088.

Fatty Acid Degradation
- 2 Acetyl-CoA <-> CoA + Acetoacetyl-CoA in the cytosol. Acetyl-CoA:acetyl-CoA C-acetyltransferase (EC 2.3.1.9), encoded by (879298_._3_._peg_._28 or 879298_._3_._peg_._29) or (879298_._3_._peg_._28 or 879298_._3_._peg_._29).
- NAD + 1-Alcohol <-> NADH + H+ + RCHO in the cytosol. primary_alcohol:NAD+ oxidoreductase (EC 1.1.1.1, 1.1.1.71), encoded by 879298_._3_._peg_._1088.

poly(ribitol phosphate) wall teichoic acid biosynthesis I (B. subtilis)
- UDP-N-acetyl-D-mannosamine + Undecaprenyl diphospho N-acetyl-glucosamine <-> UDP + N-Acetyl-beta-D-mannosaminyl-1,4-N-acetyl-D- glucosaminyldiphosphoundecaprenol in the cytosol. UDP-N-acetyl-D-mannosamine:N-acetyl-beta-D-glucosaminyldiphosphoundecaprenol beta-1,4-N-acetylmannosaminyltransferase (EC 2.4.1.187), encoded by 879298_._3_._peg_._17.

Steroid biosynthesis
- S-Adenosyl-L-methionine + Cycloartenol <-> S-Adenosyl-homocysteine + H+ + 24-Methylenecycloartanol in the cytosol. rxn07312 (EC 2.1.1.41), encoded by 879298_._3_._peg_._1362.
- S-Adenosyl-L-methionine + Zymosterol <-> S-Adenosyl-homocysteine + H+ + Fecosterol in the cytosol. S-Adenosyl-L-methionine:zymosterol C-methyltransferase (EC 2.1.1.41), encoded by 879298_._3_._peg_._1362.

fructan biosynthesis
- 2 Sucrose <-> D-Glucose + 1F-beta-D-Fructosylsucrose in the cytosol. sucrose:sucrose 1'-beta-D-fructosyltransferase (EC 2.4.1.99), encoded by 879298_._3_._peg_._14.

glycerol degradation I
- Glycerol [cytosol] <-> Glycerol [extracellular]. glycerol transport in/out via diffusion reversible, encoded by 879298_._3_._peg_._129 or 879298_._3_._peg_._1455.

citrate lyase activation
- ATP + Dephospho-CoA <-> Adenine + 2'-(5''-triphosphoribosyl)-3'-dephospho-CoA in the cytosol. ATP:3'-dephospho-CoA 5-triphosphoribosyltransferase (EC 2.4.2.52, 2.7.8.25), encoded by 879298_._3_._peg_._516.

Clavulanic acid biosynthesis
- L-Arginine + Glyceraldehyde3-phosphate <-> Phosphate + H+ + L-N2-(2-Carboxyethyl)arginine in the cytosol. rxn03762 (EC 2.5.1.66), encoded by 879298_._3_._peg_._1456.

Carbon fixation in photosynthetic organisms
- Sedoheptulose 1,7-bisphosphate <-> Glycerone-phosphate + D-Erythrose4-phosphate in the cytosol. Sedoheptulose 1,7-bisphosphate D-glyceraldehyde-3-phosphate-lyase (EC 4.1.2.-, 4.1.2.13), encoded by 879298_._3_._peg_._841.
- Phosphate + D-fructose-6-phosphate -> H2O + Acetylphosphate + D-Erythrose4-phosphate in the cytosol. D-fructose-6-phosphate D-erythrose-4-phosphate-lyase (adding phosphate; acetyl-phosphate-forming) (EC 4.1.2.22), encoded by 879298_._3_._peg_._407.

Synthesis and degradation of ketone bodies
- H2O + Acetyl-CoA + Acetoacetyl-CoA -> CoA + H+ + HMG-CoA in the cytosol. acetyl-CoA:acetoacetyl-CoA C-acetyltransferase (thioester-hydrolysing, carboxymethyl-forming) (EC 2.3.3.10, 4.1.3.5), encoded by 879298_._3_._peg_._25 or 879298_._3_._peg_._26.

Ether lipid metabolism
- CMP + 2 H+ + Plasmenylethanolamine <-> CDPethanolamine + 1-Alkenyl-2-acylglycerol in the cytosol. rxn07261 (EC 2.7.8.1), encoded by 879298_._3_._peg_._458.
- CDPethanolamine + 1-Alkyl-2-acylglycerol <-> CMP + 2 H+ + 1-Alkyl-2-acylglycerophosphoethanolamine in the cytosol. CDPethanolamine:1-alkyl-2-acylglycerol ethanolaminephosphotransferase (EC 2.7.8.1), encoded by 879298_._3_._peg_._458.

Pyruvate metabolism
- Oxaloacetate + H+ -> CO2 + Pyruvate in the cytosol. oxaloacetate carboxy-lyase (pyruvate-forming) (EC 1.1.1.38, 1.1.1.40, 4.1.1.112), encoded by 879298_._3_._peg_._387.
- 2 Cytochrome c3+ + L-Lactate <-> Pyruvate + 2 H+ + 2 Cytochrome c2+ in the cytosol. (S)-Lactate:ferricytochrome-c 2-oxidoreductase (EC 1.1.2.3), encoded by 879298_._3_._peg_._1155 or 879298_._3_._peg_._24.

Lysine degradation
- 2-Oxo-6-aminocaproate -> H2O + H+ + delta1-Piperideine-2-carboxylate in the cytosol. 6-Amino-2-oxohexanoate cyclation, no gene assigned.

Butanoate metabolism
- ACTN <-> (S)-Acetoin in the cytosol. (R)-Acetoin racemase (EC 5.1.2.4), encoded by 879298_._3_._peg_._437.

Streptomycin biosynthesis
- ATP + Streptomycin <-> ADP + Streptomycin 6-phosphate in the cytosol. ATP:streptomycin 6-phosphotransferase (EC 2.7.1.72), encoded by 879298_._3_._peg_._250 or 879298_._3_._peg_._251 or 879298_._3_._peg_._253.

rubber biosynthesis
- Isopentenyldiphosphate + Farnesyldiphosphate -> PPi + H+ + trans,trans,cis-Geranylgeranyl diphosphate in the cytosol. Farnesyl diphosphate:Isopentenyl diphosphate farnesyl cistransferase (EC 2.5.1.-), encoded by 879298_._3_._peg_._1330 or 879298_._3_._peg_._1331.

Nitrogen metabolism
- H2O + NADP + Nitrite <-> NADPH + H+ + Nitrate in the cytosol. nitrite:NADP+ oxidoreductase (EC 1.7.1.2, 1.7.1.3), encoded by 879298_._3_._peg_._911.

sophoraflavanone G biosynthesis
- DMAPP + Leachianone G <-> PPi + H+ + Sophoraflavanone G in the cytosol. dimethylallyl-diphosphate:leachianone-G 2''-dimethylallyltransferase (EC 2.5.1.71), encoded by 879298_._3_._peg_._277 or 879298_._3_._peg_._278.

Naphthalene degradation
- NAD + (2-Naphthyl)methanol <-> NADH + H+ + 2-Naphthaldehyde in the cytosol. (2-naphthyl)methanol:NAD+ oxidoreductase (EC 1.1.1.1), encoded by 879298_._3_._peg_._1088.
- NAD + 1-Naphthalenemethanol <-> NADH + H+ + 1-Naphthaldehyde in the cytosol. 1-hydroxymethylnaphthalene:NAD+ oxidoreductase (EC 1.1.1.1), encoded by 879298_._3_._peg_._1088.

glycerol degradation V
- Phosphoenolpyruvate + Glycerone <-> Pyruvate + Glycerone-phosphate in the cytosol. Phosphoenolpyruvate:glycerone phosphotransferase (EC 2.7.1.121), encoded by 879298_._3_._peg_._805 or 879298_._3_._peg_._805 or 879298_._3_._peg_._804 or 879298_._3_._peg_._803.

heterolactic fermentation
- NAD + 6-Phospho-D-gluconate <-> NADH + CO2 + D-Ribulose5-phosphate in the cytosol. rxn11040 (EC 1.1.1.343, 1.1.1.44), encoded by 879298_._3_._peg_._266.

ATP biosynthesis
- ADP [cytosol] + Phosphate [cytosol] + 4 H+ [extracellular] <-> H2O [cytosol] + ATP [cytosol] + 3 H+ [cytosol]. F(1)-ATPase (EC 3.6.3.14, 7.1.2.2), encoded by 879298_._3_._peg_._505 and 879298_._3_._peg_._506 and 879298_._3_._peg_._507 and 879298_._3_._peg_._508 and 879298_._3_._peg_._509.

D-Alanine metabolism
- L-Alanine <-> D-Alanine in the cytosol. alanine racemase (EC 5.1.1.1), encoded by (879298_._3_._peg_._1157 or 879298_._3_._peg_._1158) or (879298_._3_._peg_._776 or 879298_._3_._peg_._777).
- ATP + 2 D-Alanine -> ADP + Phosphate + H+ + Ala-Ala in the cytosol. D-AlanineD-Alanine ligase (ADP-forming) (EC 6.3.2.4), no gene assigned.

Lipopolysaccharide biosynthesis
- CTP + KDO -> PPi + H+ + CMP-KDO in the cytosol. CTP:3-deoxy-D-manno-octulosonate cytidylyltransferase (EC 2.7.7.38), encoded by 879298_._3_._peg_._1329.

dibenzothiophene desulfurization
- H2O + 2'-Hydroxybiphenyl-2-sulfinate <-> Sulfite + 2-Biphenylol in the cytosol. 2'-hydroxybiphenyl-2-sulfinate sulfohydrolase (EC 3.13.1.3), encoded by 879298_._3_._peg_._222.

Carotenoid biosynthesis
- Violaxanthin <-> Neoxanthin in the cytosol. violaxanthin-neoxanthin isomerase (epoxide-opening) (EC 5.3.99.9), encoded by 879298_._3_._peg_._1462 or 879298_._3_._peg_._677.
- 9'-cis-Neoxanthin <-> 9-cis-Violaxanthin in the cytosol. violaxanthin-neoxanthin isomerase (epoxide-opening) (EC 5.3.99.9), encoded by 879298_._3_._peg_._1462 or 879298_._3_._peg_._677.

Cyanoamino acid metabolism
- (Z)-Phenylacetaldehyde oxime <-> H2O + Benzyl cyanide in the cytosol. (Z)-phenylacetaldehyde-oxime hydro-lyase (EC 4.99.1.7), encoded by 879298_._3_._peg_._1157 or 879298_._3_._peg_._1158.

Valine, leucine and isoleucine degradation
- Acetyl-CoA + Propionyl-CoA <-> CoA + 2-Methylacetoacetyl-CoA in the cytosol. acetyl-CoA:propanoyl-CoA 2-C-acetyltransferase (EC 2.3.1.16, 2.3.1.9), encoded by 879298_._3_._peg_._28 or 879298_._3_._peg_._29.
- H2O + NAD + L-Leucine -> NADH + NH3 + H+ + 4MOP in the cytosol. L-leucine:NAD+ oxidoreductase(deaminating) (EC 1.4.1.9), no gene assigned.

Phenylalanine, tyrosine and tryptophan biosynthesis
- 5-Dehydroquinate -> H2O + 3-Dehydroshikimate in the cytosol. 3-Dehydroquinate hydro-lyase (EC 4.2.1.10), encoded by 879298_._3_._peg_._1120.

Metabolism of xenobiotics by cytochrome P450
- NADH + H+ + Chloral hydrate <-> H2O + NAD + Trichloroethanol in the cytosol. Trichloroethanol:NAD+ oxidoreductase (EC 1.1.1.1), encoded by 879298_._3_._peg_._1088.

Glycerolipid metabolism
- ATP + Glycerol <-> ADP + H+ + Glycerol-3-phosphate in the cytosol. ATP:glycerol 3-phosphotransferase (EC 2.7.1.30), encoded by 879298_._3_._peg_._563.
- NAD + Glycerol <-> NADH + H+ + D-Glyceraldehyde in the cytosol. Glycerol:NAD+ oxidoreductase (EC 1.1.1.-, 1.1.1.1, 1.1.1.21), encoded by 879298_._3_._peg_._1088.

Ascorbate and aldarate metabolism
- Phosphate + H+ + GDP-L-galactose <-> GDP + L-Galactose 1-phosphate in the cytosol. rxn07493 (EC 2.7.7.-, 2.7.7.69), encoded by 879298_._3_._peg_._901.

Glycosphingolipid biosynthesis - ganglio series
- CMP-N-acetylneuraminate + GM3 <-> CMP + H+ + GD3 in the cytosol. CMP-N-acetylneuraminate:alpha-N-acetylneuraminyl-2,3-beta-D-galactoside alpha-2,8-N-acetylneuraminyltransferase (EC 2.4.99.8), encoded by 879298_._3_._peg_._1033.

Zeatin biosynthesis
- ATP + DMAPP <-> PPi + H+ + Isopentenyl-ATP in the cytosol. 2-Isopentenyl-diphosphate:ATP delta2-isopentenyltransferase (EC 2.5.1.-, 2.5.1.112), encoded by 879298_._3_._peg_._708 or 879298_._3_._peg_._717.
- ADP + DMAPP <-> PPi + H+ + Isopentenyl-ADP in the cytosol. 2-Isopentenyl-diphosphate:ADP delta2-isopentenyltransferase (EC 2.5.1.-, 2.5.1.112), encoded by 879298_._3_._peg_._708 or 879298_._3_._peg_._717.

vicianin bioactivation
- Mandelonitrile + Vicianose <-> H2O + (R)-Vicianin in the cytosol. rxn02604 (EC 3.2.1.119), encoded by 879298_._3_._peg_._1428.

Drug metabolism - other enzymes
- H2O + H+ + 5'-Deoxy-5-fluorocytidine <-> NH3 + Doxifluridine in the cytosol. 5'-deoxy-5-fluorocytidine aminohydrolase (EC 3.5.4.5), encoded by 879298_._3_._peg_._570.

C5-Branched dibasic acid metabolism
- CO2 + 2-Oxobutyrate <-> H+ + Methyloxaloacetate in the cytosol. methyloxaloacetate carboxy-lyase (2-oxobutanoate-forming) (EC 4.1.1.3), encoded by 879298_._3_._peg_._387.

Tyrosine metabolism
- NAD + 3,4-Dihydroxyphenylethyleneglycol <-> NADH + H+ + 3,4-Dihydroxymandelaldehyde in the cytosol. 3,4-Dihydroxyphenylethyleneglycol:NAD+ oxidoreductase (EC 1.1.1.1), encoded by 879298_._3_._peg_._1088.

sedoheptulose bisphosphate bypass
- ATP + Sedoheptulose7-phosphate <-> ADP + H+ + Sedoheptulose 1,7-bisphosphate in the cytosol. ATP:Sedoheptulose 7-phosphate 1-phosphotransferase (EC 2.7.1.11), encoded by (879298_._3_._peg_._1222 or 879298_._3_._peg_._1223) or (879298_._3_._peg_._250 or 879298_._3_._peg_._251 or 879298_._3_._peg_._253).

pentose phosphate pathway (oxidative branch) I
- NADP + D-glucose-6-phosphate <-> NADPH + H+ + 6-phospho-D-glucono-1-5-lactone in the cytosol. D-glucose-6-phosphate:NADP+ 1-oxidoreductase (EC 1.1.1.363, 1.1.1.49), encoded by 879298_._3_._peg_._173.

Caprolactam degradation
- H2O + epsilon-Caprolactam <-> Epsilcapramine in the cytosol. 2-Hydroxy-cyclohexan-1-one amidohydrolase (EC 3.5.2.-), encoded by 879298_._3_._peg_._903.

enterobacterial common antigen biosynthesis
- UDP-N-acetylglucosamine + Undecaprenylphosphate -> UMP + Undecaprenyl diphospho N-acetyl-glucosamine in the cytosol. UDP-N-acetyl-D-glucosamine:undecaprenyl-phosphate N-acetyl-D-glucosamine phosphotransferase (EC 2.7.8.33), no gene assigned.

L-isoleucine degradation I
- NAD + CoA + 3MOP -> NADH + CO2 + 2-Methylbutyryl-CoA in the cytosol. (S)-3-methyl-2-oxopentanoate:NAD+ 2-oxidoreductase (CoA-methylbutanoylating) (EC 1.2.1.-, 1.2.1.25), no gene assigned.

Valine, leucine and isoleucine biosynthesis
- H2O + NAD + L-Isoleucine -> NADH + NH3 + H+ + 3MOP in the cytosol. L-Isoleucine:NAD+ oxidoreductase(deaminating) (EC 1.4.1.9), no gene assigned.

glycine betaine biosynthesis IV (from glycine)
- S-Adenosyl-homocysteine + H+ + Dimethylglycine -> S-Adenosyl-L-methionine + Sarcosine in the cytosol. S-adenosyl-L-methionine:sarcosine N-methyltransferase (EC 2.1.1.-, 2.1.1.156, 2.1.1.157), no gene assigned.

Fatty acid biosynthesis
- CoA + CO2 + Acetoacetyl-ACP -> Acetyl-CoA + Malonyl-acyl-carrierprotein- in the cytosol. FabH (EC 2.3.1.180), no gene assigned.
- ocdca + ACP -> H2O + Octadecanoyl-ACP in the cytosol. fatty-acyl-ACP hydrolase (EC 3.1.2.14), no gene assigned.

L-leucine degradation I
- NAD + CoA + 4MOP -> NADH + CO2 + Isovaleryl-CoA in the cytosol. 4-methyl-2-oxopentanoate:NAD+ oxidoreductase (CoA-mehtylpropanoylating) (EC 1.2.1.25), no gene assigned.